One subsystem of Mergem of draft translated to metanetx (mergem v1.1.0) (natJimenez/eukaryo_methods), a genome-scale metabolic model of an organism or community that the file does not name: 8 reactions and 1 gene.
The model file names no subsystems; reactions are grouped by the subsystem or pathway that their identifiers have in BiGG, VMH, KEGG or MetaCyc, so a group may be only a fragment of its pathway.

reaction | equation | compartment | EC | gene rule | PMID
6-phytase | phytate + H2O -> D-myo-inositol (1,2,3,4,5)-pentakisphosphate + phosphate | cytosol | - | gp_EGW__ZERO____ONE____ONE____NINE____ZERO______FOUR____SIX______ONE__ | -
myo-inositol-pentakisphosphate phosphohydrolase | D-myo-inositol (1,2,3,4,5)-pentakisphosphate + H2O -> D-myo-inositol (1,2,3,4) tetrakisphosphate + phosphate | cytosol | - | gp_EGW__ZERO____ONE____ONE____NINE____ZERO______FOUR____SIX______ONE__ | -
myo-inositol-tetrakisphosphate phosphohydrolase | D-myo-inositol (1,2,3,4) tetrakisphosphate + H2O -> D-myo-inositol (1,2,3) trisphosphate + phosphate | cytosol | - | gp_EGW__ZERO____ONE____ONE____NINE____ZERO______FOUR____SIX______ONE__ | -
myo-inositol-triphosphate phosphohydrolase | D-myo-inositol (1,2,3) trisphosphate + H2O -> D-myo-inositol (1,2) bisphosphate + phosphate | cytosol | - | gp_EGW__ZERO____ONE____ONE____NINE____ZERO______FOUR____SIX______ONE__ | -
myo-inositol-biphosphate phosphohydrolase | D-myo-inositol (1,2) bisphosphate + H2O -> 1D-myo-inositol 2-monophosphate + phosphate | cytosol | - | gp_EGW__ZERO____ONE____ONE____NINE____ZERO______FOUR____SIX______ONE__ | -
myo-inositol-(1,2,3,4) tetrakisphosphate phosphohydrolase | D-myo-inositol (1,2,3,4) tetrakisphosphate + H2O -> D-myo-inositol (2,3,4) trisphosphate + phosphate | cytosol | - | gp_EGW__ZERO____ONE____ONE____NINE____ZERO______FOUR____SIX______ONE__ | -
myo-inositol-(2,3,4) triphosphate phosphohydrolase | D-myo-inositol (2,3,4) trisphosphate + H2O -> D-myo-inositol (2,4) bisphosphate + phosphate | cytosol | - | gp_EGW__ZERO____ONE____ONE____NINE____ZERO______FOUR____SIX______ONE__ | -
myo-inositol-(2,4) biphosphate phosphohydrolase | D-myo-inositol (2,4) bisphosphate + H2O -> 1D-myo-inositol 2-monophosphate + phosphate | cytosol | - | gp_EGW__ZERO____ONE____ONE____NINE____ZERO______FOUR____SIX______ONE__ | -

Subsystem: phytate degradation II